One subsystem of reducedModel-iJO-EX_xyl-D(e)-anaerobic (zakandrewking/optSwap), a genome-scale metabolic model of Escherichia coli str. K-12 substr. MG1655: 222 reactions and 23 genes (part 1 of 2).

reaction | equation | compartment | EC | gene rule | PMID
acyl-(acyl carrier protein):phosphate acyltransferase (C12:0) | Dodecanoyl-ACP (n-C12:0ACP) + H+ + Phosphate => acyl carrier protein + Dodecanoly-phosphate (n-C12:0) | cytosol | - | acpP [b1094] and plsX [b1090] | -
acyl-phosphate:glycerol-3-phosphate acyltransferase (C12:0) | Dodecanoly-phosphate (n-C12:0) + Glycerol 3-phosphate => 1-dodecanoyl-sn-glycerol 3-phosphate + H+ + Phosphate | cytosol | - | plsY [b3059] | -
1-tetradecanoyl-sn-glycerol 3-phosphate O-acyltransferase (n-C12:0) | 1-dodecanoyl-sn-glycerol 3-phosphate + Dodecanoyl-ACP (n-C12:0ACP) => acyl carrier protein + 1,2-didodecanoyl-sn-glycerol 3-phosphate | cytosol | 2.3.1.51 | plsC [b3018] | -
CDP-diacylglycerol synthetase (n-C12:0) | CTP + H+ + 1,2-didodecanoyl-sn-glycerol 3-phosphate => CDP-1,2-didodecanoylglycerol + Diphosphate | cytosol | 2.7.7.41 | cdsA [b0175] | -
CDP-Diacylglycerol pyrophostatase (n-C12:0) | CDP-1,2-didodecanoylglycerol + H2O => CMP + 2 H+ + 1,2-didodecanoyl-sn-glycerol 3-phosphate | cytosol | 3.6.1.26 | cdh [b3918] | -
Phosphatidate phosphatase (n-C12:0) | H2O + 1,2-didodecanoyl-sn-glycerol 3-phosphate => 1,2-Diacyl-sn-glycerol (didodecanoyl, n-C12:0) + Phosphate | cytosol | - | pgpB [b1278] | -
diacylglycerol kinase (n-C12:0) | 1,2-Diacyl-sn-glycerol (didodecanoyl, n-C12:0) + ATP => ADP + H+ + 1,2-didodecanoyl-sn-glycerol 3-phosphate | cytosol | - | dgkA [b4042] | -
Phosphatidylglycerol synthase (n-C12:0) | CDP-1,2-didodecanoylglycerol + Glycerol 3-phosphate => CMP + H+ + Phosphatidylglycerophosphate (didodecanoyl, n-C12:0) | cytosol | 2.7.8.5 | pgsA [b1912] | -
phosphatidylglycerol phosphate phosphatase (n-C14:0) | H2O + Phosphatidylglycerophosphate (didodecanoyl, n-C12:0) => Phosphatidylglycerol (didodecanoyl, n-C12:0) + Phosphate | cytosol | 3.1.3.27 | pgpB [b1278] or pgpA [b0418] | -
Phosphatidylserine syntase (n-C12:0) | CDP-1,2-didodecanoylglycerol + L-Serine => CMP + H+ + phosphatidylserine (didodecanoyl, n-C12:0) | cytosol | 2.7.8.8 | pssA [b2585] | -
Phosphatidylserine decarboxylase (n-C12:0) | H+ + phosphatidylserine (didodecanoyl, n-C12:0) => CO2 + phosphatidylethanolamine (didodecanoyl, n-C12:0) | cytosol | 4.1.1.65 | psd [b4160] | -
acylphosphatase (C12:0) | Dodecanoly-phosphate (n-C12:0) + H2O => Dodecanoate (n-C12:0) + 2 H+ + Phosphate | cytosol | - | yccX [b0968] | -
2-acyl-glycerophospho-ethanolamine acyltransferase (n-C12:0) | 2-Acyl-sn-glycero-3-phosphoethanolamine (n-C12:0) + ATP + Dodecanoate (n-C12:0) => AMP + phosphatidylethanolamine (didodecanoyl, n-C12:0) + Diphosphate | cytosol | - | aas [b2836] | -
2-acyl-glycerophospho-glycerol acyltransferase (n-C12:0) | 2-Acyl-sn-glycero-3-phosphoglycerol (n-C12:0) + ATP + Dodecanoate (n-C12:0) => AMP + Phosphatidylglycerol (didodecanoyl, n-C12:0) + Diphosphate | cytosol | - | aas [b2836] | -
acyl-(acyl carrier protein):phosphate acyltransferase (C14:0) | H+ + Myristoyl-ACP (n-C14:0ACP) + Phosphate => acyl carrier protein + Tetradecanoyl-phosphate (n-C14:0) | cytosol | - | acpP [b1094] and plsX [b1090] | -
acyl-phosphate:glycerol-3-phosphate acyltransferase (C14:0) | Glycerol 3-phosphate + Tetradecanoyl-phosphate (n-C14:0) => 1-tetradecanoyl-sn-glycerol 3-phosphate + H+ + Phosphate | cytosol | - | plsY [b3059] | -
1-tetradecanoyl-sn-glycerol 3-phosphate O-acyltransferase (n-C14:0) | 1-tetradecanoyl-sn-glycerol 3-phosphate + Myristoyl-ACP (n-C14:0ACP) => acyl carrier protein + 1,2-ditetradecanoyl-sn-glycerol 3-phosphate | cytosol | 2.3.1.51 | plsC [b3018] | -
CDP-diacylglycerol synthetase (n-C14:0) | CTP + H+ + 1,2-ditetradecanoyl-sn-glycerol 3-phosphate => CDP-1,2-ditetradecanoylglycerol + Diphosphate | cytosol | 2.7.7.41 | cdsA [b0175] | -
CDP-Diacylglycerol pyrophostatase (n-C14:0) | CDP-1,2-ditetradecanoylglycerol + H2O => CMP + 2 H+ + 1,2-ditetradecanoyl-sn-glycerol 3-phosphate | cytosol | 3.6.1.26 | cdh [b3918] | -
Phosphatidate phosphatase (n-C14:0) | H2O + 1,2-ditetradecanoyl-sn-glycerol 3-phosphate => 1,2-Diacyl-sn-glycerol (ditetradecanoyl, n-C14:0) + Phosphate | cytosol | - | pgpB [b1278] | -
diacylglycerol kinase (n-C14:0) | 1,2-Diacyl-sn-glycerol (ditetradecanoyl, n-C14:0) + ATP => ADP + H+ + 1,2-ditetradecanoyl-sn-glycerol 3-phosphate | cytosol | - | dgkA [b4042] | -
Phosphatidylglycerol synthase (n-C14:0) | CDP-1,2-ditetradecanoylglycerol + Glycerol 3-phosphate => CMP + H+ + Phosphatidylglycerophosphate (ditetradecanoyl, n-C14:0) | cytosol | - | pgsA [b1912] | -
phosphatidylglycerol phosphate phosphatase (n-C14:0) | H2O + Phosphatidylglycerophosphate (ditetradecanoyl, n-C14:0) => Phosphatidylglycerol (ditetradecanoyl, n-C14:0) + Phosphate | cytosol | - | pgpB [b1278] or pgpA [b0418] | -
Phosphatidylserine syntase (n-C14:0) | CDP-1,2-ditetradecanoylglycerol + L-Serine => CMP + H+ + phosphatidylserine (ditetradecanoyl, n-C14:0) | cytosol | - | pssA [b2585] | -
Phosphatidylserine decarboxylase (n-C14:0) | H+ + phosphatidylserine (ditetradecanoyl, n-C14:0) => CO2 + phosphatidylethanolamine (ditetradecanoyl, n-C14:0) | cytosol | - | psd [b4160] | -
acylphosphatase (C14:0) | H2O + Tetradecanoyl-phosphate (n-C14:0) => 2 H+ + Phosphate + tetradecanoate (n-C14:0) | cytosol | - | yccX [b0968] | -
2-acyl-glycerophospho-ethanolamine acyltransferase (n-C14:0) | 2-Acyl-sn-glycero-3-phosphoethanolamine (n-C14:0) + ATP + tetradecanoate (n-C14:0) => AMP + phosphatidylethanolamine (ditetradecanoyl, n-C14:0) + Diphosphate | cytosol | - | aas [b2836] | -
2-acyl-glycerophospho-glycerol acyltransferase (n-C14:0) | 2-Acyl-sn-glycero-3-phosphoglycerol (n-C14:0) + ATP + tetradecanoate (n-C14:0) => AMP + Phosphatidylglycerol (ditetradecanoyl, n-C14:0) + Diphosphate | cytosol | - | aas [b2836] | -
acyl-(acyl carrier protein):phosphate acyltransferase (C14:1) | H+ + Phosphate + cis-tetradec-7-enoyl-[acyl-carrier protein] (n-C14:1) => acyl carrier protein + Tetradecanoyl-phosphate (n-C14:1) | cytosol | - | acpP [b1094] and plsX [b1090] | -
acyl-phosphate:glycerol-3-phosphate acyltransferase (C14:1) | Glycerol 3-phosphate + Tetradecanoyl-phosphate (n-C14:1) => 1-tetradec-7-enoyl-sn-glycerol 3-phosphate + H+ + Phosphate | cytosol | - | plsY [b3059] | -
1-tetradec-7-enoyl-sn-glycerol 3-phosphate O-acyltransferase (n-C14:1) | 1-tetradec-7-enoyl-sn-glycerol 3-phosphate + cis-tetradec-7-enoyl-[acyl-carrier protein] (n-C14:1) => acyl carrier protein + 1,2-ditetradec-7-enoyl-sn-glycerol 3-phosphate | cytosol | 2.3.1.51 | plsC [b3018] | -
CDP-diacylglycerol synthetase (n-C14:1) | CTP + H+ + 1,2-ditetradec-7-enoyl-sn-glycerol 3-phosphate => CDP-1,2-ditetradec-7-enoylglycerol + Diphosphate | cytosol | 2.7.7.41 | cdsA [b0175] | -
CDP-Diacylglycerol pyrophostatase (n-C14:1) | CDP-1,2-ditetradec-7-enoylglycerol + H2O => CMP + 2 H+ + 1,2-ditetradec-7-enoyl-sn-glycerol 3-phosphate | cytosol | 3.6.1.26 | cdh [b3918] | -
Phosphatidate phosphatase (n-C14:1) | H2O + 1,2-ditetradec-7-enoyl-sn-glycerol 3-phosphate => 1,2-Diacyl-sn-glycerol (ditetradec-7-enoyl, n-C14:1) + Phosphate | cytosol | - | pgpB [b1278] | -
diacylglycerol kinase (n-C14:1) | 1,2-Diacyl-sn-glycerol (ditetradec-7-enoyl, n-C14:1) + ATP => ADP + H+ + 1,2-ditetradec-7-enoyl-sn-glycerol 3-phosphate | cytosol | - | dgkA [b4042] | -
Phosphatidylglycerol synthase (n-C14:1) | CDP-1,2-ditetradec-7-enoylglycerol + Glycerol 3-phosphate => CMP + H+ + Phosphatidylglycerophosphate (ditetradec-7-enoyl, n-C14:1) | cytosol | - | pgsA [b1912] | -
phosphatidylglycerol phosphate phosphatase (n-C14:1) | H2O + Phosphatidylglycerophosphate (ditetradec-7-enoyl, n-C14:1) => Phosphatidylglycerol (ditetradec-7-enoyl, n-C14:1) + Phosphate | cytosol | - | pgpB [b1278] or pgpA [b0418] | -
Phosphatidylserine syntase (n-C14:1) | CDP-1,2-ditetradec-7-enoylglycerol + L-Serine => CMP + H+ + phosphatidylserine (ditetradec-7-enoyl, n-C14:1) | cytosol | - | pssA [b2585] | -
Phosphatidylserine decarboxylase (n-C14:1) | H+ + phosphatidylserine (ditetradec-7-enoyl, n-C14:1) => CO2 + phosphatidylethanolamine (ditetradec-7-enoyl, n-C14:1) | cytosol | - | psd [b4160] | -
acylphosphatase (C14:1) | H2O + Tetradecanoyl-phosphate (n-C14:1) => 2 H+ + Phosphate + tetradecenoate (n-C14:1) | cytosol | - | yccX [b0968] | -
2-acyl-glycerophospho-ethanolamine acyltransferase (n-C14:1) | 2-Acyl-sn-glycero-3-phosphoethanolamine (n-C14:1) + ATP + tetradecenoate (n-C14:1) => AMP + phosphatidylethanolamine (ditetradec-7-enoyl, n-C14:1) + Diphosphate | cytosol | - | aas [b2836] | -
2-acyl-glycerophospho-glycerol acyltransferase (n-C14:1) | 2-Acyl-sn-glycero-3-phosphoglycerol (n-C14:1) + ATP + tetradecenoate (n-C14:1) => AMP + Phosphatidylglycerol (ditetradec-7-enoyl, n-C14:1) + Diphosphate | cytosol | - | aas [b2836] | -
acyl-(acyl carrier protein):phosphate acyltransferase (C16:0) | H+ + Palmitoyl-ACP (n-C16:0ACP) + Phosphate => acyl carrier protein + Hexadecanoyl-phosphate (n-C16:0) | cytosol | - | acpP [b1094] and plsX [b1090] | -
acyl-phosphate:glycerol-3-phosphate acyltransferase (C16:0) | Glycerol 3-phosphate + Hexadecanoyl-phosphate (n-C16:0) => 1-hexadecanoyl-sn-glycerol 3-phosphate + H+ + Phosphate | cytosol | - | plsY [b3059] | -
1-hexadecanoyl-sn-glycerol 3-phosphate O-acyltransferase (n-C16:0) | 1-hexadecanoyl-sn-glycerol 3-phosphate + Palmitoyl-ACP (n-C16:0ACP) => acyl carrier protein + 1,2-dihexadecanoyl-sn-glycerol 3-phosphate | cytosol | 2.3.1.51 | plsC [b3018] | -
CDP-diacylglycerol synthetase (n-C16:0) | CTP + H+ + 1,2-dihexadecanoyl-sn-glycerol 3-phosphate => CDP-1,2-dihexadecanoylglycerol + Diphosphate | cytosol | 2.7.7.41 | cdsA [b0175] | -
CDP-Diacylglycerol pyrophostatase (n-C16:0) | CDP-1,2-dihexadecanoylglycerol + H2O => CMP + 2 H+ + 1,2-dihexadecanoyl-sn-glycerol 3-phosphate | cytosol | 3.6.1.26 | cdh [b3918] | -
Phosphatidate phosphatase (n-C16:0) | H2O + 1,2-dihexadecanoyl-sn-glycerol 3-phosphate => 1,2-Diacyl-sn-glycerol (dihexadecanoyl, n-C16:0) + Phosphate | cytosol | 3.1.3.4 | pgpB [b1278] | -
diacylglycerol kinase (n-C16:0) | 1,2-Diacyl-sn-glycerol (dihexadecanoyl, n-C16:0) + ATP => ADP + H+ + 1,2-dihexadecanoyl-sn-glycerol 3-phosphate | cytosol | 2.7.1.107 | dgkA [b4042] | -
Phosphatidylglycerol synthase (n-C16:0) | CDP-1,2-dihexadecanoylglycerol + Glycerol 3-phosphate => CMP + H+ + Phosphatidylglycerophosphate (dihexadecanoyl, n-C16:0) | cytosol | 2.7.8.5 | pgsA [b1912] | -
phosphatidylglycerol phosphate phosphatase (n-C16:0) | H2O + Phosphatidylglycerophosphate (dihexadecanoyl, n-C16:0) => Phosphatidylglycerol (dihexadecanoyl, n-C16:0) + Phosphate | cytosol | 3.1.3.27 | pgpA [b0418] or pgpB [b1278] | -
Phosphatidylserine syntase (n-C16:0) | CDP-1,2-dihexadecanoylglycerol + L-Serine => CMP + H+ + phosphatidylserine (dihexadecanoyl, n-C16:0) | cytosol | 2.7.8.8 | pssA [b2585] | -
Phosphatidylserine decarboxylase (n-C16:0) | H+ + phosphatidylserine (dihexadecanoyl, n-C16:0) => CO2 + phosphatidylethanolamine (dihexadecanoyl, n-C16:0) | cytosol | 4.1.1.65 | psd [b4160] | -
acylphosphatase (C16:0) | H2O + Hexadecanoyl-phosphate (n-C16:0) => 2 H+ + Hexadecanoate (n-C16:0) + Phosphate | cytosol | - | yccX [b0968] | -
2-acyl-glycerophospho-ethanolamine acyltransferase (n-C16:0) | 2-Acyl-sn-glycero-3-phosphoethanolamine (n-C16:0) + ATP + Hexadecanoate (n-C16:0) => AMP + phosphatidylethanolamine (dihexadecanoyl, n-C16:0) + Diphosphate | cytosol | 2.3.1.40 | aas [b2836] | -
2-acyl-glycerophospho-glycerol acyltransferase (n-C16:0) | 2-Acyl-sn-glycero-3-phosphoglycerol (n-C16:0) + ATP + Hexadecanoate (n-C16:0) => AMP + Phosphatidylglycerol (dihexadecanoyl, n-C16:0) + Diphosphate | cytosol | - | aas [b2836] | -
acyl-(acyl carrier protein):phosphate acyltransferase (C16:1) | H+ + cis-hexadec-9-enoyl-[acyl-carrier protein] (n-C16:1) + Phosphate => acyl carrier protein + Hexadecanoyl-phosphate (n-C16:1) | cytosol | - | acpP [b1094] and plsX [b1090] | -
acyl-phosphate:glycerol-3-phosphate acyltransferase (C16:1) | Glycerol 3-phosphate + Hexadecanoyl-phosphate (n-C16:1) => 1-hexadec-9-enoyl-sn-glycerol 3-phosphate + H+ + Phosphate | cytosol | - | plsY [b3059] | -
1-hexadec-7-enoyl-sn-glycerol 3-phosphate O-acyltransferase (n-C16:1) | 1-hexadec-9-enoyl-sn-glycerol 3-phosphate + cis-hexadec-9-enoyl-[acyl-carrier protein] (n-C16:1) => acyl carrier protein + 1,2-dihexadec-9-enoyl-sn-glycerol 3-phosphate | cytosol | 2.3.1.51 | plsC [b3018] | -
CDP-diacylglycerol synthetase (n-C16:1) | CTP + H+ + 1,2-dihexadec-9-enoyl-sn-glycerol 3-phosphate => CDP-1,2-dihexadec-9-enoylglycerol + Diphosphate | cytosol | 2.7.7.41 | cdsA [b0175] | -
CDP-Diacylglycerol pyrophostatase (n-C16:1) | CDP-1,2-dihexadec-9-enoylglycerol + H2O => CMP + 2 H+ + 1,2-dihexadec-9-enoyl-sn-glycerol 3-phosphate | cytosol | 3.6.1.26 | cdh [b3918] | -
Phosphatidate phosphatase (n-C16:1) | H2O + 1,2-dihexadec-9-enoyl-sn-glycerol 3-phosphate => 1,2-Diacyl-sn-glycerol (dihexadec-9-enoyl, n-C16:1) + Phosphate | cytosol | - | pgpB [b1278] | -
diacylglycerol kinase (n-C16:1) | 1,2-Diacyl-sn-glycerol (dihexadec-9-enoyl, n-C16:1) + ATP => ADP + H+ + 1,2-dihexadec-9-enoyl-sn-glycerol 3-phosphate | cytosol | - | dgkA [b4042] | -
Phosphatidylglycerol synthase (n-C16:1) | CDP-1,2-dihexadec-9-enoylglycerol + Glycerol 3-phosphate => CMP + H+ + Phosphatidylglycerophosphate (dihexadec-9-enoyl, n-C16:1) | cytosol | 2.7.8.5 | pgsA [b1912] | -
phosphatidylglycerol phosphate phosphatase (n-C16:1) | H2O + Phosphatidylglycerophosphate (dihexadec-9-enoyl, n-C16:1) => Phosphatidylglycerol (dihexadec-9-enoyl, n-C16:1) + Phosphate | cytosol | 3.1.3.27 | pgpB [b1278] or pgpA [b0418] | -
Phosphatidylserine syntase (n-C16:1) | CDP-1,2-dihexadec-9-enoylglycerol + L-Serine => CMP + H+ + phosphatidylserine (dihexadec-9-enoyl, n-C16:1) | cytosol | 2.7.8.8 | pssA [b2585] | -
Phosphatidylserine decarboxylase (n-C16:1) | H+ + phosphatidylserine (dihexadec-9-enoyl, n-C16:1) => CO2 + phosphatidylethanolamine (dihexadec-9enoyl, n-C16:1) | cytosol | 4.1.1.65 | psd [b4160] | -
acylphosphatase (C16:1) | H2O + Hexadecanoyl-phosphate (n-C16:1) => 2 H+ + Hexadecenoate (n-C16:1) + Phosphate | cytosol | - | yccX [b0968] | -
2-acyl-glycerophospho-ethanolamine acyltransferase (n-C16:1) | 2-Acyl-sn-glycero-3-phosphoethanolamine (n-C16:1) + ATP + Hexadecenoate (n-C16:1) => AMP + phosphatidylethanolamine (dihexadec-9enoyl, n-C16:1) + Diphosphate | cytosol | - | aas [b2836] | -
2-acyl-glycerophospho-glycerol acyltransferase (n-C16:1) | 2-Acyl-sn-glycero-3-phosphoglycerol (n-C16:1) + ATP + Hexadecenoate (n-C16:1) => AMP + Phosphatidylglycerol (dihexadec-9-enoyl, n-C16:1) + Diphosphate | cytosol | - | aas [b2836] | -
acyl-(acyl carrier protein):phosphate acyltransferase (C18:0) | H+ + Octadecanoyl-ACP (n-C18:0ACP) + Phosphate => acyl carrier protein + Octadecanoyl-phosphate (n-C18:0) | cytosol | - | acpP [b1094] and plsX [b1090] | -
acyl-phosphate:glycerol-3-phosphate acyltransferase (C18:0) | Glycerol 3-phosphate + Octadecanoyl-phosphate (n-C18:0) => 1-octadecanoyl-sn-glycerol 3-phosphate + H+ + Phosphate | cytosol | - | plsY [b3059] | -
1-octadecanoyl-sn-glycerol 3-phosphate O-acyltransferase (n-C18:0) | 1-octadecanoyl-sn-glycerol 3-phosphate + Octadecanoyl-ACP (n-C18:0ACP) => acyl carrier protein + 1,2-dioctadecanoyl-sn-glycerol 3-phosphate | cytosol | 2.3.1.51 | plsC [b3018] | -
CDP-diacylglycerol synthetase (n-C18:0) | CTP + H+ + 1,2-dioctadecanoyl-sn-glycerol 3-phosphate => CDP-1,2-dioctadecanoylglycerol + Diphosphate | cytosol | 2.7.7.41 | cdsA [b0175] | -
CDP-Diacylglycerol pyrophostatase (n-C18:0) | CDP-1,2-dioctadecanoylglycerol + H2O => CMP + 2 H+ + 1,2-dioctadecanoyl-sn-glycerol 3-phosphate | cytosol | 3.6.1.26 | cdh [b3918] | -
Phosphatidate phosphatase (n-C18:0) | H2O + 1,2-dioctadecanoyl-sn-glycerol 3-phosphate => 1,2-Diacyl-sn-glycerol (dioctadecanoyl, n-C18:0) + Phosphate | cytosol | - | pgpB [b1278] | -
diacylglycerol kinase (n-C18:0) | 1,2-Diacyl-sn-glycerol (dioctadecanoyl, n-C18:0) + ATP => ADP + H+ + 1,2-dioctadecanoyl-sn-glycerol 3-phosphate | cytosol | - | dgkA [b4042] | -
Phosphatidylglycerol synthase (n-C18:0) | CDP-1,2-dioctadecanoylglycerol + Glycerol 3-phosphate => CMP + H+ + Phosphatidylglycerophosphate (dioctadecanoyl, n-C18:0) | cytosol | 2.7.8.5 | pgsA [b1912] | -
phosphatidylglycerol phosphate phosphatase (n-C18:0) | H2O + Phosphatidylglycerophosphate (dioctadecanoyl, n-C18:0) => Phosphatidylglycerol (dioctadecanoyl, n-C18:0) + Phosphate | cytosol | 3.1.3.27 | pgpA [b0418] or pgpB [b1278] | -
Phosphatidylserine syntase (n-C18:0) | CDP-1,2-dioctadecanoylglycerol + L-Serine => CMP + H+ + phosphatidylserine (dioctadecanoyl, n-C18:0) | cytosol | 2.7.8.8 | pssA [b2585] | -
Phosphatidylserine decarboxylase (n-C18:0) | H+ + phosphatidylserine (dioctadecanoyl, n-C18:0) => CO2 + phosphatidylethanolamine (dioctadecanoyl, n-C18:0) | cytosol | 4.1.1.65 | psd [b4160] | -
acylphosphatase (C18:0) | H2O + Octadecanoyl-phosphate (n-C18:0) => 2 H+ + octadecanoate (n-C18:0) + Phosphate | cytosol | - | yccX [b0968] | -
2-acyl-glycerophospho-ethanolamine acyltransferase (n-C18:0) | 2-Acyl-sn-glycero-3-phosphoethanolamine (n-C18:0) + ATP + octadecanoate (n-C18:0) => AMP + phosphatidylethanolamine (dioctadecanoyl, n-C18:0) + Diphosphate | cytosol | 2.3.1.40 | aas [b2836] | -
2-acyl-glycerophospho-glycerol acyltransferase (n-C18:0) | 2-Acyl-sn-glycero-3-phosphoglycerol (n-C18:0) + ATP + octadecanoate (n-C18:0) => AMP + Phosphatidylglycerol (dioctadecanoyl, n-C18:0) + Diphosphate | cytosol | - | aas [b2836] | -
acyl-(acyl carrier protein):phosphate acyltransferase (C18:1) | H+ + cis-octadec-11-enoyl-[acyl-carrier protein] (n-C18:1) + Phosphate => acyl carrier protein + Octadecanoyl-phosphate (n-C18:1) | cytosol | - | acpP [b1094] and plsX [b1090] | -
acyl-phosphate:glycerol-3-phosphate acyltransferase (C18:1) | Glycerol 3-phosphate + Octadecanoyl-phosphate (n-C18:1) => 1-octadec-11-enoyl-sn-glycerol 3-phosphate + H+ + Phosphate | cytosol | - | plsY [b3059] | -
1-octadec-7-enoyl-sn-glycerol 3-phosphate O-acyltransferase (n-C18:1) | 1-octadec-11-enoyl-sn-glycerol 3-phosphate + cis-octadec-11-enoyl-[acyl-carrier protein] (n-C18:1) => acyl carrier protein + 1,2-dioctadec-11-enoyl-sn-glycerol 3-phosphate | cytosol | 2.3.1.51 | plsC [b3018] | -
CDP-diacylglycerol synthetase (n-C18:1) | CTP + H+ + 1,2-dioctadec-11-enoyl-sn-glycerol 3-phosphate => CDP-1,2-dioctadec-11-enoylglycerol + Diphosphate | cytosol | 2.7.7.41 | cdsA [b0175] | -
CDP-Diacylglycerol pyrophostatase (n-C18:1) | CDP-1,2-dioctadec-11-enoylglycerol + H2O => CMP + 2 H+ + 1,2-dioctadec-11-enoyl-sn-glycerol 3-phosphate | cytosol | 3.6.1.26 | cdh [b3918] | -
Phosphatidate phosphatase (n-C18:1) | H2O + 1,2-dioctadec-11-enoyl-sn-glycerol 3-phosphate => 1,2-Diacyl-sn-glycerol (dioctadec-11-enoyl, n-C18:1) + Phosphate | cytosol | - | pgpB [b1278] | -
diacylglycerol kinase (n-C18:1) | 1,2-Diacyl-sn-glycerol (dioctadec-11-enoyl, n-C18:1) + ATP => ADP + H+ + 1,2-dioctadec-11-enoyl-sn-glycerol 3-phosphate | cytosol | - | dgkA [b4042] | -
Phosphatidylglycerol synthase (n-C18:1) | CDP-1,2-dioctadec-11-enoylglycerol + Glycerol 3-phosphate => CMP + H+ + Phosphatidylglycerophosphate (dioctadec-11-enoyl, n-C18:1) | cytosol | 2.7.8.5 | pgsA [b1912] | -
phosphatidylglycerol phosphate phosphatase (n-C18:1) | H2O + Phosphatidylglycerophosphate (dioctadec-11-enoyl, n-C18:1) => Phosphatidylglycerol (dioctadec-11-enoyl, n-C18:1) + Phosphate | cytosol | 3.1.3.27 | pgpB [b1278] or pgpA [b0418] | -
Phosphatidylserine syntase (n-C18:1) | CDP-1,2-dioctadec-11-enoylglycerol + L-Serine => CMP + H+ + phosphatidylserine (dioctadec-11-enoyl, n-C18:1) | cytosol | 2.7.8.8 | pssA [b2585] | -
Phosphatidylserine decarboxylase (n-C18:1) | H+ + phosphatidylserine (dioctadec-11-enoyl, n-C18:1) => CO2 + phosphatidylethanolamine (dioctadec-11-enoyl, n-C18:1) | cytosol | 4.1.1.65 | psd [b4160] | -
acylphosphatase (C18:1) | H2O + Octadecanoyl-phosphate (n-C18:1) => 2 H+ + octadecenoate (n-C18:1) + Phosphate | cytosol | - | yccX [b0968] | -
2-acyl-glycerophospho-ethanolamine acyltransferase (n-C18:1) | 2-Acyl-sn-glycero-3-phosphoethanolamine (n-C18:1) + ATP + octadecenoate (n-C18:1) => AMP + phosphatidylethanolamine (dioctadec-11-enoyl, n-C18:1) + Diphosphate | cytosol | - | aas [b2836] | -
2-acyl-glycerophospho-glycerol acyltransferase (n-C18:1) | 2-Acyl-sn-glycero-3-phosphoglycerol (n-C18:1) + ATP + octadecenoate (n-C18:1) => AMP + Phosphatidylglycerol (dioctadec-11-enoyl, n-C18:1) + Diphosphate | cytosol | - | aas [b2836] | -
aldose reductase (acetol) | Acetol + H+ + NADH => (R)-Propane-1,2-diol + NAD+ | cytosol | - | gldA [b3945] | -
Lysophospholipase L2 (2-acylglycerophosphotidate, n-C12:0) | 2-dodecanoyl-sn-glycerol 3-phosphate + H2O => Dodecanoate (n-C12:0) + Glycerol 3-phosphate + 2 H+ | cytosol | 3.1.1.5 | pldB [b3825] | -
glycerol-3-phosphate acyltransferase (C12:0) | Dodecanoyl-ACP (n-C12:0ACP) + Glycerol 3-phosphate => 1-dodecanoyl-sn-glycerol 3-phosphate + acyl carrier protein | cytosol | 2.3.1.15 | acpP [b1094] and plsB [b4041] | -
glycerol-3-phosphate acyltransferase (C14:0) | Glycerol 3-phosphate + Myristoyl-ACP (n-C14:0ACP) => 1-tetradecanoyl-sn-glycerol 3-phosphate + acyl carrier protein | cytosol | 2.3.1.15 | acpP [b1094] and plsB [b4041] | -
glycerol-3-phosphate acyltransferase (C14:1) | Glycerol 3-phosphate + cis-tetradec-7-enoyl-[acyl-carrier protein] (n-C14:1) => 1-tetradec-7-enoyl-sn-glycerol 3-phosphate + acyl carrier protein | cytosol | 2.3.1.15 | acpP [b1094] and plsB [b4041] | -
glycerol-3-phosphate acyltransferase (C16:0) | Glycerol 3-phosphate + Palmitoyl-ACP (n-C16:0ACP) => 1-hexadecanoyl-sn-glycerol 3-phosphate + acyl carrier protein | cytosol | 2.3.1.15 | acpP [b1094] and plsB [b4041] | -
glycerol-3-phosphate acyltransferase (C16:1) | Glycerol 3-phosphate + cis-hexadec-9-enoyl-[acyl-carrier protein] (n-C16:1) => 1-hexadec-9-enoyl-sn-glycerol 3-phosphate + acyl carrier protein | cytosol | 2.3.1.15 | acpP [b1094] and plsB [b4041] | -
glycerol-3-phosphate acyltransferase (C18:0) | Glycerol 3-phosphate + Octadecanoyl-ACP (n-C18:0ACP) => 1-octadecanoyl-sn-glycerol 3-phosphate + acyl carrier protein | cytosol | 2.3.1.15 | acpP [b1094] and plsB [b4041] | -
glycerol-3-phosphate acyltransferase (C18:1) | Glycerol 3-phosphate + cis-octadec-11-enoyl-[acyl-carrier protein] (n-C18:1) => 1-octadec-11-enoyl-sn-glycerol 3-phosphate + acyl carrier protein | cytosol | 2.3.1.15 | acpP [b1094] and plsB [b4041] | -
Lysophospholipase L2 (2-acylglycerophosphotidate, n-C14:0) | 2-tetradecanoyl-sn-glycerol 3-phosphate + H2O => Glycerol 3-phosphate + 2 H+ + tetradecanoate (n-C14:0) | cytosol | 3.1.1.5 | pldB [b3825] | -
Lysophospholipase L2 (2-acylglycerophosphotidate, n-C14:1) | 2-tetradec-7-enoyl-sn-glycerol 3-phosphate + H2O => Glycerol 3-phosphate + 2 H+ + tetradecenoate (n-C14:1) | cytosol | 3.1.1.5 | pldB [b3825] | -
Lysophospholipase L2 (2-acylglycerophosphotidate, n-C16:0) | 2-hexadecanoyl-sn-glycerol 3-phosphate + H2O => Glycerol 3-phosphate + 2 H+ + Hexadecanoate (n-C16:0) | cytosol | 3.1.1.5 | pldB [b3825] | -
Lysophospholipase L2 (2-acylglycerophosphotidate, n-C16:1) | 2-hexadec-9-enoyl-sn-glycerol 3-phosphate + H2O => Glycerol 3-phosphate + 2 H+ + Hexadecenoate (n-C16:1) | cytosol | - | pldB [b3825] | -
Lysophospholipase L2 (2-acylglycerophosphotidate, n-C18:0) | 2-octadecanoyl-sn-glycerol 3-phosphate + H2O => Glycerol 3-phosphate + 2 H+ + octadecanoate (n-C18:0) | cytosol | 3.1.1.5 | pldB [b3825] | -
Lysophospholipase L2 (2-acylglycerophosphotidate, n-C18:1) | 2-octadec-11-enoyl-sn-glycerol 3-phosphate + H2O => Glycerol 3-phosphate + 2 H+ + octadecenoate (n-C18:1) | cytosol | - | pldB [b3825] | -
Lysophospholipase L2 (2-acylglycerophosphoethanolamine, n-C12:0) | 2-Acyl-sn-glycero-3-phosphoethanolamine (n-C12:0) + H2O => Dodecanoate (n-C12:0) + sn-Glycero-3-phosphoethanolamine + H+ | cytosol | - | pldB [b3825] | -
Glycerophosphodiester phosphodiesterase (Glycerophosphoethanolamine) | sn-Glycero-3-phosphoethanolamine + H2O => Ethanolamine + Glycerol 3-phosphate + H+ | cytosol | 3.1.4.2, 3.1.4.46 | ugpQ [b3449] | -
Lysophospholipase L2 (2-acylglycerophosphoethanolamine, n-C14:0) | 2-Acyl-sn-glycero-3-phosphoethanolamine (n-C14:0) + H2O => sn-Glycero-3-phosphoethanolamine + H+ + tetradecanoate (n-C14:0) | cytosol | - | pldB [b3825] | -

Subsystem: Glycerophospholipid Metabolism